Transport [c, g] in Saccharomyces cerevisiae S288C
Subsystem of The Consensus Genome-Scale Metabolic Model of Yeast (hongzhonglu/digital_cell_course), a genome-scale metabolic model of Saccharomyces cerevisiae S288C. It holds 11 reactions.

1. GDP transport (r_1801)
   GDP [Golgi] ⇌ GDP [cytoplasm]

2. H+ diffusion (r_1826)
   H+ [cytoplasm] ⇌ H+ [Golgi]

3. water diffusion (r_2095)
   H2O [cytoplasm] ⇌ H2O [Golgi]

4. ceramide transport (r_4051)
   ceramide backbone [Golgi] → ceramide backbone [cytoplasm]
   Note: pseudo-reaction part of the SLIMEr formalism (PR #112); units in mg/gDWh

5. inositol phosphomannosylinositol phosphoceramide transport (r_4052)
   inositol phosphomannosylinositol phosphoceramide backbone [Golgi] → inositol phosphomannosylinositol phosphoceramide backbone [cytoplasm]
   Note: pseudo-reaction part of the SLIMEr formalism (PR #112); units in mg/gDWh

6. inositol-P-ceramide transport (r_4053)
   inositol-P-ceramide backbone [Golgi] → inositol-P-ceramide backbone [cytoplasm]
   Note: pseudo-reaction part of the SLIMEr formalism (PR #112); units in mg/gDWh

7. mannosylinositol phosphorylceramide transport (r_4054)
   mannosylinositol phosphorylceramide backbone [Golgi] → mannosylinositol phosphorylceramide backbone [cytoplasm]
   Note: pseudo-reaction part of the SLIMEr formalism (PR #112); units in mg/gDWh

8. phosphate transport (r_4607)
   phosphate [cytoplasm] ⇌ phosphate [Golgi]
   Note: added after Gapfilling (PR #185); rhea:32823; unknown transporter

9. UDP transport (r_4609)
   UDP [cytoplasm] ⇌ UDP [Golgi]
   Note: added after Gapfilling (PR #185); unknown transporter

10. UMP transport (r_4611)
   UMP [cytoplasm] ⇌ UMP [Golgi]
   Note: added after Gapfilling (PR #185); rhea:27926; unknown transporter

11. UDP-N-acetyl-alpha-D-glucosamine transport (r_4628)
   UDP-N-acetyl-alpha-D-glucosamine [cytoplasm] ⇌ UDP-N-acetyl-alpha-D-glucosamine [Golgi]
   Note: added after Gapfilling (PR #185); seed:rxn09342; unknown transporter